One subsystem of 1170318.3 (emmamglass/PATHGENN), a genome-scale metabolic model of Cutibacterium avidum 44067: 17 reactions and 16 genes.
The model file names no subsystems; reactions are grouped by the subsystem or pathway that their identifiers have in BiGG, VMH, KEGG or MetaCyc, so a group may be only a fragment of its pathway.
The model names genes by KEGG entries, such as rhg:EXZ61_03770. These are probably homologs, not this organism's own genes.

- L-1-Lysophosphatidylethanolamine + H2O <=> Carboxylic acid + Glycerophosphoethanolamine + H+ in the cytosol. L-2-Lysophosphatidylethanolamine aldehydohydrolase (EC 3.1.1.5), encoded by rhg:EXZ61_03770.
- L-2-Lysophosphatidylethanolamine + H2O <=> Carboxylic acid + H+ + Glycerophosphoethanolamine in the cytosol. 1-Acyl-sn-glycero-3-phosphoethanolamine aldehydohydrolase (EC 3.1.1.5), encoded by rhg:EXZ61_03770.
- 2-Lysolecithin + H2O <=> Carboxylic acid + H+ + Glycerophosphocholine in the cytosol. 2-Lysophosphatidylcholine Acylhydrolase (EC 3.1.1.5), encoded by rhg:EXZ61_03770.
- 3-Lysolecithin + H2O <=> Glycerophosphocholine + Fatty acid + H+ in the cytosol. 2-Acyl-sn-glycero-3-phosphocholine acylhydrolase (EC 3.1.1.5), encoded by rhg:EXZ61_03770.
- H2O + Glycerophosphocholine => Choline + H+ + Glycerol-3-phosphate in the cytosol. Sn-Glycero-3-Phosphocholine Glycerophosphohydrolase (EC 3.1.4.2, 3.1.4.46), encoded by pra:PALO_04865 or pra:PALO_11345.
- FAD + Glycerol-3-phosphate <=> Glycerone-phosphate + FADH2 in the cytosol. RXN-6841 (EC 1.1.5.3, 1.1.99.5), encoded by pra:PALO_11050 or pra:PALO_11060 or pra:PALO_11055.
- DL-Glyceryl 1-phosphate + NAD <=> NADH + H+ + Glycerone-phosphate in the cytosol. Sn-Glycerol-1-Phosphate:Nad 2-Oxidoreductase (EC 1.1.1.261), encoded by pra:PALO_10695.
- NADP + DL-Glyceryl 1-phosphate <=> NADPH + H+ + Glycerone-phosphate in the cytosol. Sn-Glycerol-1-Phosphate:Nadp 2-Oxidoreductase (EC 1.1.1.261), encoded by pra:PALO_10695.
- NAD + Glycerol-3-phosphate <=> NADH + H+ + Glycerone-phosphate in the cytosol. 1.1.1.8-RXN (EC 1.1.1.94), encoded by pra:PALO_10715.
- NADP + Glycerol-3-phosphate <=> NADPH + H+ + Glycerone-phosphate in the cytosol. Glycerol-3-Phosphate Dehydrogenase (Nad(P)+)-(Nadp) (EC 1.1.1.94), encoded by pra:PALO_10715.
- Glycerol-3-phosphate + CDP-diacylglycerol <=> Phosphatidylglycerophosphate + CMP + H+ in the cytosol. CDPdiacylglycerol:sn-glycerol-3-phosphate 3-phosphatidyltransferase (EC 2.7.8.5), encoded by pra:PALO_05605 or pra:PALO_06020.
- CTP + Glycerol-3-phosphate <=> CDPglycerol + PPi in the cytosol. CTP:sn-glycerol-3-phosphate cytidylyltransferase (EC 2.7.7.39), no gene assigned.
- H2O + Glycerophosphoethanolamine => Aminoethanol + H+ + Glycerol-3-phosphate in the cytosol. Glycerophosphodiester phosphodiesterase (Glycerophosphoethanolamine) (EC 3.1.4.2, 3.1.4.46), encoded by pra:PALO_04865 or pra:PALO_11345.
- 2 Phosphatidylglycerol <=> Cardiolipin + Glycerol in the cytosol. cardiolipin synthase (EC 2.7.8.-), encoded by xph:XppCFBP6546_13635 or pra:PALO_02155.
- CDP-diacylglycerol + Phosphatidylglycerol <=> Cardiolipin + CMP + H+ in the cytosol. Cdp-Diacylglycerol:Phosphatidylglycerol 3-Phosphatidyltransferase (EC 2.7.8.-), encoded by pra:PALO_05600.
- ps_BS + H+ <=> Phosphatidylethanolamine + CO2 in the cytosol. Phsophatidyl-L-serine carboxy-lyase (EC 4.1.1.65), encoded by tpar:AV541_04870 or lbi:LEPBI_I2554.
- CTP + 1,2-diacyl-sn-glycerol 3-phosphate <=> CDP-diacylglycerol + PPi in the cytosol. CTP:phosphatidate cytidyltransferase (EC 2.7.7.41), encoded by pra:PALO_03400.

Genes: pra:PALO_11050, pra:PALO_11060, pra:PALO_11055, rhg:EXZ61_03770, xph:XppCFBP6546_13635, pra:PALO_02155, tpar:AV541_04870, lbi:LEPBI_I2554, pra:PALO_03400, pra:PALO_05605, pra:PALO_06020, pra:PALO_05600, pra:PALO_04865, pra:PALO_11345, pra:PALO_10695, pra:PALO_10715

Subsystem: Glycerophospholipid metabolism